One subsystem of bin16.mdl (vicru93/Community-scale-metabolic-modelling-in-AD), a genome-scale metabolic model of an organism or community that the file does not name: 10 reactions and 18 genes.
The model file names no subsystems; reactions are grouped by the subsystem or pathway that their identifiers have in BiGG, VMH, KEGG or MetaCyc, so a group may be only a fragment of its pathway.

- CoA + apo-ACP <=> Adenosine 3-5-bisphosphate + ACP in the cytosol. CoA:apo-[acyl-carrier-protein] pantetheinephosphotransferase (EC 2.7.8.-, 2.7.8.7), encoded by bin16_IDBA_re-assembly_contigs.fa_assembly.RAST.CDS.1114_mRNA and bin16_IDBA_re-assembly_contigs.fa_assembly.RAST.CDS.1114.
- ATP + PAN => ADP + H+ + 4-phosphopantothenate in the cytosol. ATP:pantothenate 4'-phosphotransferase (EC 2.7.1.33), encoded by bin16_IDBA_re-assembly_contigs.fa_assembly.RAST.CDS.230 and bin16_IDBA_re-assembly_contigs.fa_assembly.RAST.CDS.230_mRNA.
- ATP + N-Pantothenoylcysteine => ADP + H+ + (R)-4'-Phosphopantothenoyl-L-cysteine in the cytosol. ATP:pantothenate 4'-phosphotransferase (EC 2.7.1.33), encoded by bin16_IDBA_re-assembly_contigs.fa_assembly.RAST.CDS.230 and bin16_IDBA_re-assembly_contigs.fa_assembly.RAST.CDS.230_mRNA.
- ATP + Pantetheine => ADP + H+ + Phosphopantetheine in the cytosol. ATP:pantothenate 4'-phosphotransferase (EC 2.7.1.33, 2.7.1.34), encoded by bin16_IDBA_re-assembly_contigs.fa_assembly.RAST.CDS.230 and bin16_IDBA_re-assembly_contigs.fa_assembly.RAST.CDS.230_mRNA.
- ATP + Phosphopantetheine => PPi + Dephospho-CoA in the cytosol. ATP:pantetheine-4'-phosphate adenylyltransferase (EC 2.7.7.3), encoded by bin16_IDBA_re-assembly_contigs.fa_assembly.RAST.CDS.98_mRNA and bin16_IDBA_re-assembly_contigs.fa_assembly.RAST.CDS.98.
- ATP + Dephospho-CoA => ADP + CoA + H+ in the cytosol. ATP:dephospho-CoA 3'-phosphotransferase (EC 2.7.1.24), encoded by bin16_IDBA_re-assembly_contigs.fa_assembly.RAST.CDS.708_mRNA and bin16_IDBA_re-assembly_contigs.fa_assembly.RAST.CDS.708.
- 2 Pyruvate + H+ => ALCTT + CO2 in the cytosol. pyruvate:pyruvate acetaldehydetransferase (decarboxylating) (EC 2.2.1.6), no gene assigned.
- NADPH + H+ + ALCTT => NADP + 2,3-Dihydroxy-isovalerate in the cytosol. 2,3-Dihydroxy-3-methylbutanoate:NADP+ oxidoreductase (isomerizing) (EC 1.1.1.86), no gene assigned.
- 2,3-Dihydroxy-isovalerate => H2O + 3-Methyl-2-oxobutanoate in the cytosol. 2,3-Dihydroxy-3-methylbutanoate hydro-lyase (EC 4.2.1.9), encoded by bin16_IDBA_re-assembly_contigs.fa_assembly.RAST.CDS.857_mRNA and bin16_IDBA_re-assembly_contigs.fa_assembly.RAST.CDS.1088 and bin16_IDBA_re-assembly_contigs.fa_assembly.RAST.CDS.1088_mRNA and bin16_IDBA_re-assembly_contigs.fa_assembly.RAST.CDS.1730_mRNA and bin16_IDBA_re-assembly_contigs.fa_assembly.RAST.CDS.857 and bin16_IDBA_re-assembly_contigs.fa_assembly.RAST.CDS.1730 and bin16_IDBA_re-assembly_contigs.fa_assembly.RAST.CDS.2451 and bin16_IDBA_re-assembly_contigs.fa_assembly.RAST.CDS.2451_mRNA.
- H2O + 3-Methyl-2-oxobutanoate + 5-10-Methylenetetrahydrofolate <=> Tetrahydrofolate + 2-Dehydropantoate in the cytosol. 5,10-Methylenetetrahydrofolate:3-methyl-2-oxobutanoate hydroxymethyltransferase (EC 2.1.2.11), encoded by bin16_IDBA_re-assembly_contigs.fa_assembly.RAST.CDS.1720 and bin16_IDBA_re-assembly_contigs.fa_assembly.RAST.CDS.1720_mRNA.

Genes: bin16_IDBA_re-assembly_contigs.fa_assembly.RAST.CDS.857_mRNA, bin16_IDBA_re-assembly_contigs.fa_assembly.RAST.CDS.1088, bin16_IDBA_re-assembly_contigs.fa_assembly.RAST.CDS.1088_mRNA, bin16_IDBA_re-assembly_contigs.fa_assembly.RAST.CDS.1730_mRNA, bin16_IDBA_re-assembly_contigs.fa_assembly.RAST.CDS.857, bin16_IDBA_re-assembly_contigs.fa_assembly.RAST.CDS.1730, bin16_IDBA_re-assembly_contigs.fa_assembly.RAST.CDS.2451, bin16_IDBA_re-assembly_contigs.fa_assembly.RAST.CDS.2451_mRNA, bin16_IDBA_re-assembly_contigs.fa_assembly.RAST.CDS.708_mRNA, bin16_IDBA_re-assembly_contigs.fa_assembly.RAST.CDS.708, bin16_IDBA_re-assembly_contigs.fa_assembly.RAST.CDS.98_mRNA, bin16_IDBA_re-assembly_contigs.fa_assembly.RAST.CDS.98, bin16_IDBA_re-assembly_contigs.fa_assembly.RAST.CDS.1114_mRNA, bin16_IDBA_re-assembly_contigs.fa_assembly.RAST.CDS.1114, bin16_IDBA_re-assembly_contigs.fa_assembly.RAST.CDS.230, bin16_IDBA_re-assembly_contigs.fa_assembly.RAST.CDS.230_mRNA, bin16_IDBA_re-assembly_contigs.fa_assembly.RAST.CDS.1720, bin16_IDBA_re-assembly_contigs.fa_assembly.RAST.CDS.1720_mRNA

Subsystem: Pantothenate and CoA biosynthesis